# Cardiolipin Biosynthesis CL(8:0/17:0/i-18:0/i-22:0) (SMP0302173)

Organism: Mus musculus
Category: Metabolite Pathway / Metabolic

## Reactions among these elements
1. Dihydroxyacetone phosphate + NADH => Glycerol 3-phosphate + NAD; catalysed by Glycerol-3-phosphate dehydrogenase [NAD(+)], cytoplasmic (Gpd1)
2. Octanoyl-CoA + Glycerol 3-phosphate => Coenzyme A + LysoPA(8:0/0:0); catalysed by Glycerol-3-phosphate acyltransferase (Gpam)
3. LysoPA(8:0/0:0) + Heptadecanoyl-CoA => Coenzyme A + PA(8:0/17:0); catalysed by 1-Acyl-sn-glycerol-3-phosphate acyltransferase epsilon

## Proteins
Glycerol-3-phosphate dehydrogenase [NAD(+)], cytoplasmic (Gpd1, P13707); Glycerol-3-phosphate dehydrogenase [NAD(+)], cytoplasmic (Gpd1, Q5DTS5); 1-Acyl-sn-glycerol-3-phosphate acyltransferase epsilon (Agpat5, Q9D1E8); 1-acyl-sn-glycerol-3-phosphate acyltransferase epsilon (Agpat5, Q8CGN6); Phosphatidate cytidylyltransferase 2 (Cds2, Q99L43); Phosphatidate cytidylyltransferase 2 (Cds2, Q6NSU1); CDP-diacylglycerol--glycerol-3-phosphate 3-phosphatidyltransferase, mitochondrial (Pgs1, Q8BHF7); CDP-diacylglycerol--glycerol-3-phosphate 3-phosphatidyltransferase, mitochondrial (Pgs1, Q8R4R7); Phosphatidylglycerophosphatase and protein-tyrosine phosphatase 1 (Ptpmt1, Q66GT5); Phosphatidylglycerophosphatase and protein-tyrosine phosphatase 1 (Ptpmt1, Q9D622); Glycerol-3-phosphate acyltransferase; Cardiolipin synthase

## Genes in the diagram
Gpam, Crls1

## Metabolites
CDP-DG(i-18:0/i-22:0); Coenzyme A; Cytidine monophosphate; Cytidine triphosphate; Dihydroxyacetone phosphate; Glycerol 3-phosphate; Heptadecanoyl-CoA; Hydrogen Ion; LysoPA(8:0/0:0); NAD; NADH; Octanoyl-CoA; PA(8:0/17:0); PG(16:0/16:0); Phosphate; Pyrophosphate; Water

## Description
Cardiolipin (CL) is an important component of the inner mitochondrial membrane where it constitutes about 20% of the total lipid composition. It is essential for the optimal function of numerous enzymes that are involved in mitochondrial energy metabolism (Wikipedia). Cardiolipin biosynthesis occurs mainly in the mitochondria, but there also exists an alternative synthesis route for CDP-diacylglycerol that takes place in the endoplasmic reticulum. This second route may supplement this pathway. All membrane-localized enzymes are coloured dark green in the image. First, dihydroxyacetone phosphate (or glycerone phosphate) from glycolysis is used by the cytosolic enzyme glycerol-3-phosphate dehydrogenase [NAD(+)] to synthesize sn-glycerol 3-phosphate. Second, the mitochondrial outer membrane enzyme glycerol-3-phosphate acyltransferase esterifies an acyl-group to the sn-1 position of sn-glycerol 3-phosphate to form 1-acyl-sn-glycerol 3-phosphate (lysophosphatidic acid or LPA). Third, the enzyme 1-acyl-sn-glycerol-3-phosphate acyltransferase converts LPA into phosphatidic acid (PA or 1,2-diacyl-sn-glycerol 3-phosphate) by esterifying an acyl-group to the sn-2 position of the glycerol backbone. PA is then transferred to the inner mitochondrial membrane to continue cardiolipin synthesis. Fourth, magnesium-dependent phosphatidate cytidylyltransferase catalyzes the conversion of PA into CDP-diacylglycerol. Fifth, CDP-diacylglycerol--glycerol-3-phosphate 3-phosphatidyltransferase synthesizes phosphatidylglycerophosphate (PGP). Sixth, phosphatidylglycerophosphatase and protein-tyrosine phosphatase dephosphorylates PGP to form phosphatidylglycerol (PG). Last, cardiolipin synthase catalyzes the synthesis of cardiolipin by transferring a phosphatidyl group from a second CDP-diacylglycerol to PG. It requires a divalent metal cation cofactor.

## References
PMID 3027100, PMID 3755721, PMID 3015943, PMID 1721057, PMID 16682971, PMID 16141072